MegaModel for ASV00057 from 10 GCFs (ModelSEED/ProjectNotebooks): Drug metabolism
Organism: Limosilactobacillus reuteri MM4-1A
5 reactions and 3 genes.
The model file names no subsystems; reactions are grouped by the subsystem or pathway that their identifiers have in BiGG, VMH, KEGG or MetaCyc, so a group may be only a fragment of its pathway.

1. Dihydrouracil Dehydrogenase (NADP) (5,6-dihydro-fluorouracil)
   5,6-Dihydro-5-fluorouracil + NADP+ ⇌ 5-Fluorouracil + H+ + NADPH  (cytosol)
   Genes: 548485.3.1559_36.peg

2. Chloramphenicol Microbiota nitroreduction
   Chloramphenicol + H+ + NADPH ⇌ Nitrosochloramphenicol + H2O + NADP+  (cytosol)
   Genes: 548485.3.855.peg

3. Clonazepam Microbiota nitroreduction
   Clonazepam + 3 H+ + 3 NADPH ⇌ 7-Aminoclonazepam + 2 H2O + 3 NADP+  (cytosol)
   Genes: 548485.3.855.peg

4. Cytosine Deaminase (5-Fluorocytosine)
   5-Fluorocytosine + H2O + H+ → 5-Fluorouracil + Ammonium  (cytosol)
   Genes: 548485.3.1831.peg

5. Nitrazepam Microbiota nitroreduction
   Nitrazepam, Benzalin, Neozepam + 3 H+ + 3 NADPH ⇌ 7-Amino Nitrozepam + 2 H2O + 3 NADP+  (cytosol)
   Genes: 548485.3.855.peg

Genes: 548485.3.1559_36.peg, 548485.3.855.peg, 548485.3.1831.peg